Metabolic pathways - Haemophilus influenzae 86-028NP (nontypeable) (part 1 of 5)
KEGG pathway hit01100
Organism: Haemophilus influenzae 86-028NP (nontypeable) (Prokaryotes > Bacteria > other Gammaproteobacteria > Haemophilus)
The steps and any description are KEGG's general ones. This genome's genes are matched to them by orthology.
Class: Pathway map

Fatty acid biosynthesis, elongation (module M00083, complete in this genome)
1) Acetyl-[acyl-carrier protein] + Malonyl-[acyl-carrier protein] <=> Acetoacetyl-[acp]. Acetyl-[acyl-carrier protein] + Malonyl-[acyl-carrier protein] <=> Acetoacetyl-[acp] + CO2 + Acyl-carrier protein (R04355, EC 2.3.1.41). Catalysed by 3-oxoacyl-[acyl-carrier-protein] synthase I: fabB (NTHI1600).
2) Acetoacetyl-[acp] <=> (3R)-3-Hydroxybutanoyl-[acyl-carrier protein]. (3R)-3-Hydroxybutanoyl-[acyl-carrier protein] + NADP+ <=> Acetoacetyl-[acp] + NADPH + H+ (R04533, EC 1.1.1.100). Catalysed by 3-oxoacyl-[acyl-carrier protein] reductase: fabG (NTHI0244).
3) (3R)-3-Hydroxybutanoyl-[acyl-carrier protein] <=> But-2-enoyl-[acyl-carrier protein]. (3R)-3-Hydroxybutanoyl-[acyl-carrier protein] <=> But-2-enoyl-[acyl-carrier protein] + H2O (R04428, EC 4.2.1.59). Catalysed by 3-hydroxyacyl-[acyl-carrier protein] dehydratase / trans-2-decenoyl-[acyl-carrier protein] isomerase: fabA (NTHI1649); 3-hydroxyacyl-[acyl-carrier-protein] dehydratase: fabZ (NTHI1223).
4) But-2-enoyl-[acyl-carrier protein] <=> Butyryl-[acp]. Butyryl-[acp] + NAD+ <=> But-2-enoyl-[acyl-carrier protein] + NADH + H+ (R04429, EC 1.3.1.9). Catalysed by enoyl-[acyl-carrier protein] reductase I: fabI (NTHI2042). Alternatively: Butyryl-[acp] + NADP+ <=> But-2-enoyl-[acyl-carrier protein] + NADPH + H+ (R04430, EC 1.3.1.10). Catalysed by enoyl-[acyl-carrier protein] reductase I: fabI.
5) Butyryl-[acp] + Malonyl-[acyl-carrier protein] <=> 3-Oxohexanoyl-[acp]. Butyryl-[acp] + Malonyl-[acyl-carrier protein] <=> 3-Oxohexanoyl-[acp] + CO2 + Acyl-carrier protein (R04952, EC 2.3.1.41). Catalysed by 3-oxoacyl-[acyl-carrier-protein] synthase I: fabB.
6) 3-Oxohexanoyl-[acp] <=> (3R)-3-Hydroxyhexanoyl-[acyl-carrier protein]. (3R)-3-Hydroxyhexanoyl-[acyl-carrier protein] + NADP+ <=> 3-Oxohexanoyl-[acp] + NADPH + H+ (R04953, EC 1.1.1.100). Catalysed by 3-oxoacyl-[acyl-carrier protein] reductase: fabG.
7) (3R)-3-Hydroxyhexanoyl-[acyl-carrier protein] <=> trans-Hex-2-enoyl-[acp]. (3R)-3-Hydroxyhexanoyl-[acyl-carrier protein] <=> trans-Hex-2-enoyl-[acp] + H2O (R04954, EC 4.2.1.59). Catalysed by 3-hydroxyacyl-[acyl-carrier protein] dehydratase / trans-2-decenoyl-[acyl-carrier protein] isomerase: fabA; 3-hydroxyacyl-[acyl-carrier-protein] dehydratase: fabZ.
8) trans-Hex-2-enoyl-[acp] <=> Hexanoyl-[acp]. Hexanoyl-[acp] + NAD+ <=> trans-Hex-2-enoyl-[acp] + NADH + H+ (R04955, EC 1.3.1.9). Catalysed by enoyl-[acyl-carrier protein] reductase I: fabI. Alternatively: Hexanoyl-[acp] + NADP+ <=> trans-Hex-2-enoyl-[acp] + NADPH + H+ (R04956, EC 1.3.1.10). Catalysed by enoyl-[acyl-carrier protein] reductase I: fabI.
9) Hexanoyl-[acp] + Malonyl-[acyl-carrier protein] <=> 3-Oxooctanoyl-[acp]. Hexanoyl-[acp] + Malonyl-[acyl-carrier protein] <=> 3-Oxooctanoyl-[acp] + CO2 + Acyl-carrier protein (R04957, EC 2.3.1.41). Catalysed by 3-oxoacyl-[acyl-carrier-protein] synthase I: fabB.
10) 3-Oxooctanoyl-[acp] <=> (3R)-3-Hydroxyoctanoyl-[acyl-carrier protein]. (3R)-3-Hydroxyoctanoyl-[acyl-carrier protein] + NADP+ <=> 3-Oxooctanoyl-[acp] + NADPH + H+ (R04536, EC 1.1.1.100). Catalysed by 3-oxoacyl-[acyl-carrier protein] reductase: fabG.
11) (3R)-3-Hydroxyoctanoyl-[acyl-carrier protein] <=> trans-Oct-2-enoyl-[acp]. (3R)-3-Hydroxyoctanoyl-[acyl-carrier protein] <=> trans-Oct-2-enoyl-[acp] + H2O (R04537, EC 4.2.1.59). Catalysed by 3-hydroxyacyl-[acyl-carrier protein] dehydratase / trans-2-decenoyl-[acyl-carrier protein] isomerase: fabA; 3-hydroxyacyl-[acyl-carrier-protein] dehydratase: fabZ.
12) trans-Oct-2-enoyl-[acp] <=> Octanoyl-[acp]. Octanoyl-[acp] + NAD+ <=> trans-Oct-2-enoyl-[acp] + NADH + H+ (R04958, EC 1.3.1.9). Catalysed by enoyl-[acyl-carrier protein] reductase I: fabI. Alternatively: Octanoyl-[acp] + NADP+ <=> trans-Oct-2-enoyl-[acp] + NADPH + H+ (R04959, EC 1.3.1.10). Catalysed by enoyl-[acyl-carrier protein] reductase I: fabI.
13) Octanoyl-[acp] + Malonyl-[acyl-carrier protein] <=> 3-Oxodecanoyl-[acp]. Octanoyl-[acp] + Malonyl-[acyl-carrier protein] <=> 3-Oxodecanoyl-[acp] + CO2 + Acyl-carrier protein (R04960, EC 2.3.1.41). Catalysed by 3-oxoacyl-[acyl-carrier-protein] synthase I: fabB.
14) 3-Oxodecanoyl-[acp] <=> (3R)-3-Hydroxydecanoyl-[acyl-carrier protein]. (3R)-3-Hydroxydecanoyl-[acyl-carrier protein] + NADP+ <=> 3-Oxodecanoyl-[acp] + NADPH (R04534, EC 1.1.1.100). Catalysed by 3-oxoacyl-[acyl-carrier protein] reductase: fabG.
15) (3R)-3-Hydroxydecanoyl-[acyl-carrier protein] <=> trans-Dec-2-enoyl-[acp]. (3R)-3-Hydroxydecanoyl-[acyl-carrier protein] <=> trans-Dec-2-enoyl-[acp] + H2O (R04535, EC 4.2.1.59). Catalysed by 3-hydroxyacyl-[acyl-carrier protein] dehydratase / trans-2-decenoyl-[acyl-carrier protein] isomerase: fabA; 3-hydroxyacyl-[acyl-carrier-protein] dehydratase: fabZ.
16) trans-Dec-2-enoyl-[acp] <=> Decanoyl-[acp]. Decanoyl-[acp] + NAD+ <=> trans-Dec-2-enoyl-[acp] + NADH + H+ (R04961, EC 1.3.1.9). Catalysed by enoyl-[acyl-carrier protein] reductase I: fabI. Alternatively: Decanoyl-[acp] + NADP+ <=> trans-Dec-2-enoyl-[acp] + NADPH + H+ (R04962, EC 1.3.1.10). Catalysed by enoyl-[acyl-carrier protein] reductase I: fabI.
17) Decanoyl-[acp] + Malonyl-[acyl-carrier protein] <=> 3-Oxododecanoyl-[acp]. Decanoyl-[acp] + Malonyl-[acyl-carrier protein] <=> 3-Oxododecanoyl-[acp] + CO2 + Acyl-carrier protein (R04963, EC 2.3.1.41). Catalysed by 3-oxoacyl-[acyl-carrier-protein] synthase I: fabB.
18) 3-Oxododecanoyl-[acp] <=> (3R)-3-Hydroxydodecanoyl-[acyl-carrier protein]. (3R)-3-Hydroxydodecanoyl-[acyl-carrier protein] + NADP+ <=> 3-Oxododecanoyl-[acp] + NADPH + H+ (R04964, EC 1.1.1.100). Catalysed by 3-oxoacyl-[acyl-carrier protein] reductase: fabG.
19) (3R)-3-Hydroxydodecanoyl-[acyl-carrier protein] <=> trans-Dodec-2-enoyl-[acp]. (3R)-3-Hydroxydodecanoyl-[acyl-carrier protein] <=> trans-Dodec-2-enoyl-[acp] + H2O (R04965, EC 4.2.1.59). Catalysed by 3-hydroxyacyl-[acyl-carrier protein] dehydratase / trans-2-decenoyl-[acyl-carrier protein] isomerase: fabA; 3-hydroxyacyl-[acyl-carrier-protein] dehydratase: fabZ.
20) trans-Dodec-2-enoyl-[acp] <=> Dodecanoyl-[acyl-carrier protein]. Dodecanoyl-[acyl-carrier protein] + NAD+ <=> trans-Dodec-2-enoyl-[acp] + NADH + H+ (R04724, EC 1.3.1.9). Catalysed by enoyl-[acyl-carrier protein] reductase I: fabI. Alternatively: Dodecanoyl-[acyl-carrier protein] + NADP+ <=> trans-Dodec-2-enoyl-[acp] + NADPH + H+ (R04725, EC 1.3.1.10). Catalysed by enoyl-[acyl-carrier protein] reductase I: fabI.
21) Dodecanoyl-[acyl-carrier protein] + Malonyl-[acyl-carrier protein] <=> 3-Oxotetradecanoyl-[acp]. Dodecanoyl-[acyl-carrier protein] + Malonyl-[acyl-carrier protein] <=> 3-Oxotetradecanoyl-[acp] + CO2 + Acyl-carrier protein (R04726, EC 2.3.1.41). Catalysed by 3-oxoacyl-[acyl-carrier-protein] synthase I: fabB.
22) 3-Oxotetradecanoyl-[acp] <=> (3R)-3-Hydroxytetradecanoyl-[acyl-carrier protein]. (3R)-3-Hydroxytetradecanoyl-[acyl-carrier protein] + NADP+ <=> 3-Oxotetradecanoyl-[acp] + NADPH + H+ (R04566, EC 1.1.1.100). Catalysed by 3-oxoacyl-[acyl-carrier protein] reductase: fabG.
23) (3R)-3-Hydroxytetradecanoyl-[acyl-carrier protein] <=> trans-Tetradec-2-enoyl-[acp]. (3R)-3-Hydroxytetradecanoyl-[acyl-carrier protein] <=> trans-Tetradec-2-enoyl-[acp] + H2O (R04568, EC 4.2.1.59). Catalysed by 3-hydroxyacyl-[acyl-carrier protein] dehydratase / trans-2-decenoyl-[acyl-carrier protein] isomerase: fabA; 3-hydroxyacyl-[acyl-carrier-protein] dehydratase: fabZ.
24) trans-Tetradec-2-enoyl-[acp] <=> Tetradecanoyl-[acp]. Tetradecanoyl-[acp] + NAD+ <=> trans-Tetradec-2-enoyl-[acp] + NADH + H+ (R04966, EC 1.3.1.9). Catalysed by enoyl-[acyl-carrier protein] reductase I: fabI. Alternatively: Tetradecanoyl-[acp] + NADP+ <=> trans-Tetradec-2-enoyl-[acp] + NADPH + H+ (R04967, EC 1.3.1.10). Catalysed by enoyl-[acyl-carrier protein] reductase I: fabI.
25) Tetradecanoyl-[acp] + Malonyl-[acyl-carrier protein] <=> 3-Oxohexadecanoyl-[acp]. Tetradecanoyl-[acp] + Malonyl-[acyl-carrier protein] <=> 3-Oxohexadecanoyl-[acp] + CO2 + Acyl-carrier protein (R04968, EC 2.3.1.41). Catalysed by 3-oxoacyl-[acyl-carrier-protein] synthase I: fabB.
26) 3-Oxohexadecanoyl-[acp] <=> (3R)-3-Hydroxypalmitoyl-[acyl-carrier protein]. (3R)-3-Hydroxypalmitoyl-[acyl-carrier protein] + NADP+ <=> 3-Oxohexadecanoyl-[acp] + NADPH + H+ (R04543, EC 1.1.1.100). Catalysed by 3-oxoacyl-[acyl-carrier protein] reductase: fabG.
27) (3R)-3-Hydroxypalmitoyl-[acyl-carrier protein] <=> trans-Hexadec-2-enoyl-[acp]. (3R)-3-Hydroxypalmitoyl-[acyl-carrier protein] <=> trans-Hexadec-2-enoyl-[acp] + H2O (R04544, EC 4.2.1.59). Catalysed by 3-hydroxyacyl-[acyl-carrier protein] dehydratase / trans-2-decenoyl-[acyl-carrier protein] isomerase: fabA; 3-hydroxyacyl-[acyl-carrier-protein] dehydratase: fabZ.
28) trans-Hexadec-2-enoyl-[acp] <=> Hexadecanoyl-[acp]. Hexadecanoyl-[acp] + NAD+ <=> trans-Hexadec-2-enoyl-[acp] + NADH + H+ (R04969, EC 1.3.1.9). Catalysed by enoyl-[acyl-carrier protein] reductase I: fabI. Alternatively: Hexadecanoyl-[acp] + NADP+ <=> trans-Hexadec-2-enoyl-[acp] + NADPH + H+ (R04970, EC 1.3.1.10). Catalysed by enoyl-[acyl-carrier protein] reductase I: fabI.

Tetrahydrofolate biosynthesis, GTP => THF (module M00126, complete in this genome)
1) GTP <=> Formamidopyrimidine nucleoside triphosphate. GTP + H2O <=> Formamidopyrimidine nucleoside triphosphate (R00428, EC 3.5.4.16). Catalysed by GTP cyclohydrolase IA: folE (NTHI1683).
2) Formamidopyrimidine nucleoside triphosphate <=> 2,5-Diaminopyrimidine nucleoside triphosphate. Formamidopyrimidine nucleoside triphosphate + H2O <=> 2,5-Diaminopyrimidine nucleoside triphosphate + Formate (R05046, EC 3.5.4.16). Catalysed by GTP cyclohydrolase IA: folE.
3) 2,5-Diaminopyrimidine nucleoside triphosphate <=> 2,5-Diamino-6-(5'-triphosphoryl-3',4'-trihydroxy-2'-oxopentyl)-amino-4-oxopyrimidine (R05048, EC 3.5.4.16). Catalysed by GTP cyclohydrolase IA: folE.
4) 2,5-Diamino-6-(5'-triphosphoryl-3',4'-trihydroxy-2'-oxopentyl)-amino-4-oxopyrimidine <=> 7,8-Dihydroneopterin 3'-triphosphate. 7,8-Dihydroneopterin 3'-triphosphate + H2O <=> 2,5-Diamino-6-(5'-triphosphoryl-3',4'-trihydroxy-2'-oxopentyl)-amino-4-oxopyrimidine (R04639, EC 3.5.4.16). Catalysed by GTP cyclohydrolase IA: folE.
5) 7,8-Dihydroneopterin 3'-triphosphate <=> Dihydroneopterin phosphate. 7,8-Dihydroneopterin 3'-triphosphate + H2O <=> Dihydroneopterin phosphate + Diphosphate (R04638, EC 3.6.1.67). Catalysed by dihydroneopterin triphosphate diphosphatase: ntpA (NTHI0434).
6) Dihydroneopterin phosphate <=> 7,8-Dihydroneopterin. Reaction R04621. No gene is listed for this step.
7) 7,8-Dihydroneopterin <=> 6-(Hydroxymethyl)-7,8-dihydropterin. 7,8-Dihydroneopterin <=> Glycolaldehyde + 6-(Hydroxymethyl)-7,8-dihydropterin (R03504, EC 4.1.2.25). Catalysed by 7,8-dihydroneopterin aldolase/epimerase/oxygenase: folB (NTHI0372).
8) 6-(Hydroxymethyl)-7,8-dihydropterin <=> 6-Hydroxymethyl-7,8-dihydropterin diphosphate. ATP + 6-(Hydroxymethyl)-7,8-dihydropterin <=> AMP + 6-Hydroxymethyl-7,8-dihydropterin diphosphate (R03503, EC 2.7.6.3). Catalysed by 2-amino-4-hydroxy-6-hydroxymethyldihydropteridine diphosphokinase: folK (NTHI0077).
9) From the product of step 7: 6-(Hydroxymethyl)-7,8-dihydropterin <=> Dihydropteroate. 6-(Hydroxymethyl)-7,8-dihydropterin + 4-Aminobenzoate <=> Dihydropteroate + H2O (R03066, EC 2.5.1.15). Catalysed by dihydropteroate synthase: folP (NTHI1663).
10) From the product of step 8: 6-Hydroxymethyl-7,8-dihydropterin diphosphate <=> Dihydropteroate. 6-Hydroxymethyl-7,8-dihydropterin diphosphate + 4-Aminobenzoate <=> Diphosphate + Dihydropteroate (R03067, EC 2.5.1.15). Catalysed by dihydropteroate synthase: folP.
11) Dihydropteroate <=> Dihydrofolate. ATP + Dihydropteroate + L-Glutamate <=> ADP + Orthophosphate + Dihydrofolate (R02237, EC 6.3.2.12, 6.3.2.17). Catalysed by dihydrofolate synthase / folylpolyglutamate synthase: folC (NTHI1903).
12) Dihydrofolate <=> Tetrahydrofolate. Tetrahydrofolate + NAD+ <=> Dihydrofolate + NADH + H+ (R00936, EC 1.5.1.3). Catalysed by dihydrofolate reductase: folA (NTHI1065). Alternatively: Tetrahydrofolate + NADP+ <=> Dihydrofolate + NADPH + H+ (R00939, EC 1.5.1.3). Catalysed by dihydrofolate reductase: folA.

Pentose phosphate pathway (Pentose phosphate cycle) (module M00004, complete in this genome)
1) beta-D-Glucose 6-phosphate <=> D-Glucono-1,5-lactone 6-phosphate. beta-D-Glucose 6-phosphate + NADP+ <=> D-Glucono-1,5-lactone 6-phosphate + NADPH + H+ (R02736, EC 1.1.1.363, 1.1.1.49). Catalysed by glucose-6-phosphate 1-dehydrogenase: zwf (NTHI0686). Alternatively: beta-D-Glucose 6-phosphate + NAD+ <=> D-Glucono-1,5-lactone 6-phosphate + NADH + H+ (R10907, EC 1.1.1.363). Catalysed by glucose-6-phosphate 1-dehydrogenase: zwf.
2) D-Glucono-1,5-lactone 6-phosphate <=> 6-Phospho-D-gluconate. D-Glucono-1,5-lactone 6-phosphate + H2O <=> 6-Phospho-D-gluconate (R02035, EC 3.1.1.31). Catalysed by 6-phosphogluconolactonase: devB (NTHI0685).
3) 6-Phospho-D-gluconate <=> D-Ribulose 5-phosphate. 6-Phospho-D-gluconate + NADP+ <=> D-Ribulose 5-phosphate + CO2 + NADPH + H+ (R01528, EC 1.1.1.44). Catalysed by 6-phosphogluconate dehydrogenase: gnd (NTHI0681). Alternatively: 6-Phospho-D-gluconate + NAD+ <=> D-Ribulose 5-phosphate + CO2 + NADH + H+ (R10221, EC 1.1.1.343). Catalysed by 6-phosphogluconate dehydrogenase: gnd.
4) D-Ribulose 5-phosphate <=> D-Xylulose 5-phosphate (R01529, EC 5.1.3.1). Catalysed by ribulose-phosphate 3-epimerase: rpe (NTHI0698).
5) From the product of step 3: D-Ribulose 5-phosphate <=> D-Ribose 5-phosphate. D-Ribose 5-phosphate <=> D-Ribulose 5-phosphate (R01056, EC 5.3.1.6). Catalysed by ribose 5-phosphate isomerase A: rpiA (NTHI0595).
6) D-Ribose 5-phosphate + D-Xylulose 5-phosphate <=> Sedoheptulose 7-phosphate + D-Glyceraldehyde 3-phosphate. Sedoheptulose 7-phosphate + D-Glyceraldehyde 3-phosphate <=> D-Ribose 5-phosphate + D-Xylulose 5-phosphate (R01641, EC 2.2.1.1). Catalysed by transketolase: tktA (NTHI1189).
7) Sedoheptulose 7-phosphate + D-Glyceraldehyde 3-phosphate <=> D-Erythrose 4-phosphate + D-Fructose 6-phosphate (R08575, EC 2.2.1.2). Catalysed by transaldolase: talB (NTHI1293).
8) D-Erythrose 4-phosphate + D-Xylulose 5-phosphate <=> D-Fructose 6-phosphate + D-Glyceraldehyde 3-phosphate. D-Fructose 6-phosphate + D-Glyceraldehyde 3-phosphate <=> D-Erythrose 4-phosphate + D-Xylulose 5-phosphate (R01067, EC 2.2.1.1). Catalysed by transketolase: tktA.
9) D-Fructose 6-phosphate <=> alpha-D-Glucose 6-phosphate. alpha-D-Glucose 6-phosphate <=> D-Fructose 6-phosphate (R13199, EC 5.3.1.9). Catalysed by glucose-6-phosphate isomerase: pgi (NTHI1475).
10) alpha-D-Glucose 6-phosphate <=> beta-D-Glucose 6-phosphate (R02739, EC 5.1.3.15, 5.3.1.9). Catalysed by glucose-6-phosphate 1-epimerase: NTHI1640; glucose-6-phosphate isomerase: pgi.

Valine/isoleucine biosynthesis, pyruvate => valine / 2-oxobutanoate => isoleucine (module M00019, complete in this genome)
1) Pyruvate <=> (S)-2-Acetolactate. (S)-2-Acetolactate + CO2 <=> 2 Pyruvate (R00226, EC 2.2.1.6). Catalysed by acetolactate synthase I/II/III large subunit: ilvG (NTHI0894), ilvI (NTHI1468); acetolactate synthase I/III small subunit: ilvH (NTHI1469).
2) (S)-2-Acetolactate <=> 3-Hydroxy-3-methyl-2-oxobutanoic acid (R05071, EC 1.1.1.86). Catalysed by ketol-acid reductoisomerase: ilvC (NTHI0804).
3) 3-Hydroxy-3-methyl-2-oxobutanoic acid => (R)-2,3-Dihydroxy-3-methylbutanoate. (R)-2,3-Dihydroxy-3-methylbutanoate + NADP+ <=> 3-Hydroxy-3-methyl-2-oxobutanoic acid + NADPH + H+ (R04440, EC 1.1.1.86). Catalysed by ketol-acid reductoisomerase: ilvC.
* Alternative to steps 2-3: (S)-2-Acetolactate => (R)-2,3-Dihydroxy-3-methylbutanoate. (R)-2,3-Dihydroxy-3-methylbutanoate + NADP+ <=> (S)-2-Acetolactate + NADPH + H+ (R04439, EC 1.1.1.86). Catalysed by ketol-acid reductoisomerase: ilvC.
4) (R)-2,3-Dihydroxy-3-methylbutanoate <=> 3-Methyl-2-oxobutanoic acid. (R)-2,3-Dihydroxy-3-methylbutanoate <=> 3-Methyl-2-oxobutanoic acid + H2O (R04441, EC 4.2.1.9). Catalysed by dihydroxy-acid dehydratase: ilvD (NTHI0895).
5) 3-Methyl-2-oxobutanoic acid <=> L-Valine. L-Valine + 2-Oxoglutarate <=> 3-Methyl-2-oxobutanoic acid + L-Glutamate (R01214, EC 2.6.1.42). Catalysed by branched-chain amino acid aminotransferase: ilvE (NTHI1364).
6) New starting compound: 2-Oxobutanoate <=> (S)-2-Aceto-2-hydroxybutanoate. Pyruvate + 2-Oxobutanoate <=> (S)-2-Aceto-2-hydroxybutanoate + CO2 (R08648, EC 2.2.1.6). Catalysed by acetolactate synthase I/II/III large subunit: ilvG, ilvI; acetolactate synthase I/III small subunit: ilvH.
7) (S)-2-Aceto-2-hydroxybutanoate <=> (R)-3-Hydroxy-3-methyl-2-oxopentanoate (R05069, EC 1.1.1.86). Catalysed by ketol-acid reductoisomerase: ilvC.
8) (R)-3-Hydroxy-3-methyl-2-oxopentanoate => (R)-2,3-Dihydroxy-3-methylpentanoate. (R)-2,3-Dihydroxy-3-methylpentanoate + NADP+ <=> (R)-3-Hydroxy-3-methyl-2-oxopentanoate + NADPH + H+ (R05068, EC 1.1.1.86). Catalysed by ketol-acid reductoisomerase: ilvC.
9) (R)-2,3-Dihydroxy-3-methylpentanoate <=> (S)-3-Methyl-2-oxopentanoic acid. (R)-2,3-Dihydroxy-3-methylpentanoate <=> (S)-3-Methyl-2-oxopentanoic acid + H2O (R05070, EC 4.2.1.9). Catalysed by dihydroxy-acid dehydratase: ilvD.
10) (S)-3-Methyl-2-oxopentanoic acid <=> L-Isoleucine. L-Isoleucine + 2-Oxoglutarate <=> (S)-3-Methyl-2-oxopentanoic acid + L-Glutamate (R02199, EC 2.6.1.42). Catalysed by branched-chain amino acid aminotransferase: ilvE.

De novo purine biosynthesis, PRPP + glutamine => IMP (module M00048, complete in this genome)
1) 5-Phospho-alpha-D-ribose 1-diphosphate + L-Glutamine <=> 5-Phosphoribosylamine. 5-Phosphoribosylamine + Diphosphate + L-Glutamate <=> L-Glutamine + 5-Phospho-alpha-D-ribose 1-diphosphate + H2O (R01072, EC 2.4.2.14). Catalysed by amidophosphoribosyltransferase: purF (NTHI1378).
2) 5-Phosphoribosylamine <=> 5'-Phosphoribosylglycinamide. ATP + 5-Phosphoribosylamine + Glycine <=> ADP + Orthophosphate + 5'-Phosphoribosylglycinamide (R04144, EC 6.3.4.13). Catalysed by phosphoribosylamine---glycine ligase: purD (NTHI1052).
3) 5'-Phosphoribosylglycinamide <=> 5'-Phosphoribosyl-N-formylglycinamide. 10-Formyltetrahydrofolate + 5'-Phosphoribosylglycinamide <=> Tetrahydrofolate + 5'-Phosphoribosyl-N-formylglycinamide (R04325, EC 2.1.2.2). Catalysed by phosphoribosylglycinamide formyltransferase 1: purN (NTHI1706).
4) 5'-Phosphoribosyl-N-formylglycinamide <=> 2-(Formamido)-N1-(5'-phosphoribosyl)acetamidine. ATP + 5'-Phosphoribosyl-N-formylglycinamide + L-Glutamine + H2O <=> ADP + Orthophosphate + 2-(Formamido)-N1-(5'-phosphoribosyl)acetamidine + L-Glutamate (R04463, EC 6.3.5.3). Catalysed by phosphoribosylformylglycinamidine synthase: purL (NTHI0909).
5) 2-(Formamido)-N1-(5'-phosphoribosyl)acetamidine <=> Aminoimidazole ribotide. ATP + 2-(Formamido)-N1-(5'-phosphoribosyl)acetamidine <=> ADP + Orthophosphate + Aminoimidazole ribotide (R04208, EC 6.3.3.1). Catalysed by phosphoribosylformylglycinamidine cyclo-ligase: purM (NTHI1704).
6) Aminoimidazole ribotide <=> 5-Carboxyamino-1-(5-phospho-D-ribosyl)imidazole. ATP + Aminoimidazole ribotide + HCO3- <=> ADP + Orthophosphate + 5-Carboxyamino-1-(5-phospho-D-ribosyl)imidazole (R07404, EC 6.3.4.18). Catalysed by 5-(carboxyamino)imidazole ribonucleotide synthase: purK (NTHI1424).
7) 5-Carboxyamino-1-(5-phospho-D-ribosyl)imidazole <=> 1-(5-Phospho-D-ribosyl)-5-amino-4-imidazolecarboxylate (R07405, EC 5.4.99.18). Catalysed by 5-(carboxyamino)imidazole ribonucleotide mutase: purE (NTHI1425).
8) 1-(5-Phospho-D-ribosyl)-5-amino-4-imidazolecarboxylate <=> 1-(5'-Phosphoribosyl)-5-amino-4-(N-succinocarboxamide)-imidazole. ATP + 1-(5-Phospho-D-ribosyl)-5-amino-4-imidazolecarboxylate + L-Aspartate <=> ADP + Orthophosphate + 1-(5'-Phosphoribosyl)-5-amino-4-(N-succinocarboxamide)-imidazole (R04591, EC 6.3.2.6). Catalysed by phosphoribosylaminoimidazole-succinocarboxamide synthase: purC (NTHI2033).
9) 1-(5'-Phosphoribosyl)-5-amino-4-(N-succinocarboxamide)-imidazole <=> 1-(5'-Phosphoribosyl)-5-amino-4-imidazolecarboxamide. 1-(5'-Phosphoribosyl)-5-amino-4-(N-succinocarboxamide)-imidazole <=> Fumarate + 1-(5'-Phosphoribosyl)-5-amino-4-imidazolecarboxamide (R04559, EC 4.3.2.2). Catalysed by adenylosuccinate lyase: purB (NTHI0758).
10) 1-(5'-Phosphoribosyl)-5-amino-4-imidazolecarboxamide <=> 1-(5'-Phosphoribosyl)-5-formamido-4-imidazolecarboxamide. 10-Formyltetrahydrofolate + 1-(5'-Phosphoribosyl)-5-amino-4-imidazolecarboxamide <=> Tetrahydrofolate + 1-(5'-Phosphoribosyl)-5-formamido-4-imidazolecarboxamide (R04560, EC 2.1.2.3). Catalysed by phosphoribosylaminoimidazolecarboxamide formyltransferase / IMP cyclohydrolase: purH (NTHI1051).
11) 1-(5'-Phosphoribosyl)-5-formamido-4-imidazolecarboxamide <=> IMP. IMP + H2O <=> 1-(5'-Phosphoribosyl)-5-formamido-4-imidazolecarboxamide (R01127, EC 3.5.4.10). Catalysed by phosphoribosylaminoimidazolecarboxamide formyltransferase / IMP cyclohydrolase: purH.

Histidine biosynthesis, PRPP => histidine (module M00026, complete in this genome)
1) 5-Phospho-alpha-D-ribose 1-diphosphate <=> 1-(5-Phospho-D-ribosyl)-ATP. 1-(5-Phospho-D-ribosyl)-ATP + Diphosphate <=> ATP + 5-Phospho-alpha-D-ribose 1-diphosphate (R01071, EC 2.4.2.17). Catalysed by ATP phosphoribosyltransferase: hisG (NTHI0599).
2) 1-(5-Phospho-D-ribosyl)-ATP <=> Phosphoribosyl-AMP. 1-(5-Phospho-D-ribosyl)-ATP + H2O <=> Phosphoribosyl-AMP + Diphosphate (R04035, EC 3.6.1.31). Catalysed by phosphoribosyl-AMP cyclohydrolase / phosphoribosyl-ATP pyrophosphohydrolase: hisI (NTHI0606).
3) Phosphoribosyl-AMP <=> 5-(5-Phospho-D-ribosylaminoformimino)-1-(5-phosphoribosyl)-imidazole-4-carboxamide. Phosphoribosyl-AMP + H2O <=> 5-(5-Phospho-D-ribosylaminoformimino)-1-(5-phosphoribosyl)-imidazole-4-carboxamide (R04037, EC 3.5.4.19). Catalysed by phosphoribosyl-AMP cyclohydrolase / phosphoribosyl-ATP pyrophosphohydrolase: hisI.
4) 5-(5-Phospho-D-ribosylaminoformimino)-1-(5-phosphoribosyl)-imidazole-4-carboxamide <=> N-(5'-Phospho-D-1'-ribulosylformimino)-5-amino-1-(5''-phospho-D-ribosyl)-4-imidazolecarboxamide (R04640, EC 5.3.1.16). Catalysed by phosphoribosylformimino-5-aminoimidazole carboxamide ribotide isomerase: hisA (NTHI0604).
5) N-(5'-Phospho-D-1'-ribulosylformimino)-5-amino-1-(5''-phospho-D-ribosyl)-4-imidazolecarboxamide <=> D-erythro-1-(Imidazol-4-yl)glycerol 3-phosphate. N-(5'-Phospho-D-1'-ribulosylformimino)-5-amino-1-(5''-phospho-D-ribosyl)-4-imidazolecarboxamide + L-Glutamine <=> D-erythro-1-(Imidazol-4-yl)glycerol 3-phosphate + 1-(5'-Phosphoribosyl)-5-amino-4-imidazolecarboxamide + L-Glutamate (R04558, EC 4.3.2.10). Catalysed by imidazole glycerol-phosphate synthase subunit HisF: hisF (NTHI0605); imidazole glycerol-phosphate synthase subunit HisH: hisH (NTHI0603).
6) D-erythro-1-(Imidazol-4-yl)glycerol 3-phosphate <=> 3-(Imidazol-4-yl)-2-oxopropyl phosphate. D-erythro-1-(Imidazol-4-yl)glycerol 3-phosphate <=> 3-(Imidazol-4-yl)-2-oxopropyl phosphate + H2O (R03457, EC 4.2.1.19). Catalysed by imidazoleglycerol-phosphate dehydratase / histidinol-phosphatase: hisB (NTHI0602).
7) 3-(Imidazol-4-yl)-2-oxopropyl phosphate <=> L-Histidinol phosphate. L-Histidinol phosphate + 2-Oxoglutarate <=> 3-(Imidazol-4-yl)-2-oxopropyl phosphate + L-Glutamate (R03243, EC 2.6.1.9). Catalysed by histidinol-phosphate aminotransferase: hisC (NTHI0601), NTHI1334.
8) L-Histidinol phosphate <=> L-Histidinol. L-Histidinol phosphate + H2O <=> L-Histidinol + Orthophosphate (R03013, EC 3.1.3.15). Catalysed by imidazoleglycerol-phosphate dehydratase / histidinol-phosphatase: hisB.
9) L-Histidinol <=> L-Histidinal. L-Histidinol + NAD+ <=> L-Histidinal + NADH + H+ (R03012, EC 1.1.1.23). Catalysed by histidinol dehydrogenase: hisD (NTHI0600).
10) L-Histidinal <=> L-Histidine. L-Histidinal + H2O + NAD+ <=> L-Histidine + NADH + H+ (R01163, EC 1.1.1.23). Catalysed by histidinol dehydrogenase: hisD.

KDO2-lipid A biosynthesis, Raetz pathway, LpxL-LpxM type (module M00060, complete in this genome)
1) UDP-N-acetyl-alpha-D-glucosamine <=> UDP-3-O-(3-hydroxytetradecanoyl)-N-acetylglucosamine. (3R)-3-Hydroxytetradecanoyl-[acyl-carrier protein] + UDP-N-acetyl-alpha-D-glucosamine <=> Acyl-carrier protein + UDP-3-O-(3-hydroxytetradecanoyl)-N-acetylglucosamine (R04567, EC 2.3.1.129). Catalysed by UDP-N-acetylglucosamine acyltransferase: lpxA (NTHI1222).
2) UDP-3-O-(3-hydroxytetradecanoyl)-N-acetylglucosamine <=> UDP-3-O-(3-hydroxytetradecanoyl)-D-glucosamine. UDP-3-O-(3-hydroxytetradecanoyl)-N-acetylglucosamine + H2O <=> UDP-3-O-(3-hydroxytetradecanoyl)-D-glucosamine + Acetate (R04587, EC 3.5.1.108). Catalysed by UDP-3-O-[3-hydroxymyristoyl] N-acetylglucosamine deacetylase: lpxC (NTHI1312).
3) UDP-3-O-(3-hydroxytetradecanoyl)-D-glucosamine <=> UDP-2,3-bis(3-hydroxytetradecanoyl)glucosamine. UDP-3-O-(3-hydroxytetradecanoyl)-D-glucosamine + (3R)-3-Hydroxytetradecanoyl-[acyl-carrier protein] <=> UDP-2,3-bis(3-hydroxytetradecanoyl)glucosamine + Acyl-carrier protein (R04550, EC 2.3.1.191). Catalysed by UDP-3-O-[3-hydroxymyristoyl] glucosamine N-acyltransferase: lpxD (NTHI1082).
4) UDP-2,3-bis(3-hydroxytetradecanoyl)glucosamine <=> Lipid X. UDP-2,3-bis(3-hydroxytetradecanoyl)glucosamine + H2O <=> UMP + Lipid X (R04549, EC 3.6.1.54). Catalysed by UDP-2,3-diacylglucosamine hydrolase: lpxH (NTHI0892).
5) UDP-2,3-bis(3-hydroxytetradecanoyl)glucosamine + Lipid X <=> Lipid A disaccharide. UDP-2,3-bis(3-hydroxytetradecanoyl)glucosamine + Lipid X <=> UDP + Lipid A disaccharide (R04606, EC 2.4.1.182). Catalysed by lipid-A-disaccharide synthase: lpxB (NTHI1220).
6) Lipid A disaccharide <=> 2,3,2'3'-Tetrakis(3-hydroxytetradecanoyl)-D-glucosaminyl-1,6-beta-D-glucosamine 1,4'-bisphosphate. ATP + Lipid A disaccharide <=> ADP + 2,3,2'3'-Tetrakis(3-hydroxytetradecanoyl)-D-glucosaminyl-1,6-beta-D-glucosamine 1,4'-bisphosphate (R04657, EC 2.7.1.130). Catalysed by tetraacyldisaccharide 4'-kinase: lpxK (NTHI0069).
7) 2,3,2'3'-Tetrakis(3-hydroxytetradecanoyl)-D-glucosaminyl-1,6-beta-D-glucosamine 1,4'-bisphosphate <=> 3-Deoxy-D-manno-octulosonyl-lipid IV(A). 2,3,2'3'-Tetrakis(3-hydroxytetradecanoyl)-D-glucosaminyl-1,6-beta-D-glucosamine 1,4'-bisphosphate + CMP-3-deoxy-D-manno-octulosonate <=> 3-Deoxy-D-manno-octulosonyl-lipid IV(A) + CMP (R04658, EC 2.4.99.12). Catalysed by 3-deoxy-D-manno-octulosonic-acid transferase: kdtA (NTHI0772).
8) 3-Deoxy-D-manno-octulosonyl-lipid IV(A) <=> KDO2-lipid IVA. 3-Deoxy-D-manno-octulosonyl-lipid IV(A) + CMP-3-deoxy-D-manno-octulosonate <=> KDO2-lipid IVA + CMP (R05074, EC 2.4.99.13). Catalysed by 3-deoxy-D-manno-octulosonic-acid transferase: kdtA.
9) KDO2-lipid IVA <=> Lauroyl-KDO2-lipid IV(A). Dodecanoyl-[acyl-carrier protein] + KDO2-lipid IVA <=> Lauroyl-KDO2-lipid IV(A) + Acyl-carrier protein (R05146, EC 2.3.1.241). Catalysed by Kdo2-lipid IVA lauroyltransferase/acyltransferase: htrB (NTHI1606).
10) Lauroyl-KDO2-lipid IV(A) <=> KDO2-lipid A. Tetradecanoyl-[acp] + Lauroyl-KDO2-lipid IV(A) <=> KDO2-lipid A + Acyl-carrier protein (R05075, EC 2.3.1.243). Catalysed by lauroyl-Kdo2-lipid IVA myristoyltransferase: msbB (NTHI0296).

Pimeloyl-ACP biosynthesis, BioC-BioH pathway, malonyl-ACP => pimeloyl-ACP (module M00572, complete in this genome)
1) Malonyl-[acyl-carrier protein] <=> Malonyl-[acp] methyl ester. S-Adenosyl-L-methionine + Malonyl-[acyl-carrier protein] <=> S-Adenosyl-L-homocysteine + Malonyl-[acp] methyl ester (R09543, EC 2.1.1.197). Catalysed by malonyl-CoA O-methyltransferase: bioC (NTHI1582).
2) Malonyl-[acp] methyl ester <=> 3-Ketoglutaryl-[acp] methyl ester. Malonyl-[acp] methyl ester + Malonyl-[acyl-carrier protein] <=> 3-Ketoglutaryl-[acp] methyl ester + CO2 + Acyl-carrier protein (R10115, EC 2.3.1.41). Catalysed by 3-oxoacyl-[acyl-carrier-protein] synthase I: fabB.
3) 3-Ketoglutaryl-[acp] methyl ester <=> 3-Hydroxyglutaryl-[acp] methyl ester. 3-Ketoglutaryl-[acp] methyl ester + NADPH + H+ <=> 3-Hydroxyglutaryl-[acp] methyl ester + NADP+ (R10116, EC 1.1.1.100). Catalysed by 3-oxoacyl-[acyl-carrier protein] reductase: fabG.
4) 3-Hydroxyglutaryl-[acp] methyl ester <=> Enoylglutaryl-[acp] methyl ester. 3-Hydroxyglutaryl-[acp] methyl ester <=> Enoylglutaryl-[acp] methyl ester + H2O (R10117, EC 4.2.1.59). Catalysed by 3-hydroxyacyl-[acyl-carrier-protein] dehydratase: fabZ.
5) Enoylglutaryl-[acp] methyl ester <=> Glutaryl-[acp] methyl ester. Enoylglutaryl-[acp] methyl ester + NADPH + H+ <=> Glutaryl-[acp] methyl ester + NADP+ (R10118, EC 1.3.1.10). Catalysed by enoyl-[acyl-carrier protein] reductase I: fabI.
6) Glutaryl-[acp] methyl ester <=> 3-Ketopimeloyl-[acp] methyl ester. Glutaryl-[acp] methyl ester + Malonyl-[acyl-carrier protein] <=> 3-Ketopimeloyl-[acp] methyl ester + CO2 + Acyl-carrier protein (R10119, EC 2.3.1.41). Catalysed by 3-oxoacyl-[acyl-carrier-protein] synthase I: fabB.
7) 3-Ketopimeloyl-[acp] methyl ester <=> 3-Hydroxypimeloyl-[acp] methyl ester. 3-Ketopimeloyl-[acp] methyl ester + NADPH + H+ <=> 3-Hydroxypimeloyl-[acp] methyl ester + NADP+ (R10120, EC 1.1.1.100). Catalysed by 3-oxoacyl-[acyl-carrier protein] reductase: fabG.
8) 3-Hydroxypimeloyl-[acp] methyl ester <=> Enoylpimeloyl-[acp] methyl ester. 3-Hydroxypimeloyl-[acp] methyl ester <=> Enoylpimeloyl-[acp] methyl ester + H2O (R10121, EC 4.2.1.59). Catalysed by 3-hydroxyacyl-[acyl-carrier-protein] dehydratase: fabZ.
9) Enoylpimeloyl-[acp] methyl ester <=> Pimeloyl-[acyl-carrier protein] methyl ester. Enoylpimeloyl-[acp] methyl ester + NADPH + H+ <=> Pimeloyl-[acyl-carrier protein] methyl ester + NADP+ (R10122, EC 1.3.1.10). Catalysed by enoyl-[acyl-carrier protein] reductase I: fabI.
10) Pimeloyl-[acyl-carrier protein] methyl ester <=> Pimeloyl-[acyl-carrier protein]. Pimeloyl-[acyl-carrier protein] methyl ester + H2O <=> Pimeloyl-[acyl-carrier protein] + Methanol (R09725, EC 3.1.1.85). Catalysed by pimeloyl-[acyl-carrier protein] methyl ester esterase: NTHI1581.

Deoxyribonucleotide biosynthesis, ADP/GDP/CDP/UDP => dATP/dGTP/dCTP/dUTP (module M00053, complete in this genome)
1) ADP <=> dADP. dADP + Thioredoxin disulfide + H2O <=> Thioredoxin + ADP (R02017, EC 1.17.4.1). Catalysed by ribonucleoside-diphosphate reductase alpha chain: nrdA (NTHI1961); ribonucleoside-diphosphate reductase beta chain: nrdB (NTHI1962).
2) dADP <=> dATP. ATP + dADP <=> ADP + dATP (R01137, EC 2.7.4.6). Catalysed by nucleoside-diphosphate kinase: ndk (NTHI1039).
